Lactobacillus mindensis DSM 14500 (Tjmoutinho/Lactobacillus): Ubiquinone and other terpenoid-quinone biosynthesis
Organism: Companilactobacillus mindensis
7 reactions and 3 genes.
The model file names no subsystems; reactions are grouped by the subsystem or pathway that their identifiers have in BiGG, VMH, KEGG or MetaCyc, so a group may be only a fragment of its pathway.

- 2-Oxoglutarate + L-Tyrosine <=> L-Glutamate + p-hydroxyphenylpyruvate in the cytosol. L-Tyrosine:2-oxoglutarate aminotransferase (EC 2.6.1.1, 2.6.1.5, 2.6.1.57), encoded by 1423770_._3_._peg_._1081 or 1423770_._3_._peg_._1374 or 1423770_._3_._peg_._2124.
- S-Adenosyl-L-methionine + 2-Octaprenyl-6-hydroxyphenol => S-Adenosyl-homocysteine + H+ + 2-Octaprenyl-6-methoxyphenol in the cytosol. S-adenosyl-L-methionine:3-(all-trans-octaprenyl)benzene-1,2-diol 2-O-methyltransferase (EC 2.1.1.222), no gene assigned.
- 4-Hydroxybenzoate + Farnesylfarnesylgeraniol => PPi + H+ + 3-Octaprenyl-4-hydroxybenzoate in the cytosol. all-trans-octaprenyl-diphosphate:4-hydroxybenzoate 3-octaprenyltransferase (EC 2.5.1.-, 2.5.1.39), no gene assigned.
- H+ + 3-Octaprenyl-4-hydroxybenzoate => CO2 + 2-Octaprenylphenol in the cytosol. 3-octaprenyl-4-hydroxybenzoate carboxy-lyase (EC 4.1.1.-), no gene assigned.
- S-Adenosyl-L-methionine + 2-Octaprenyl-6-methoxy-1,4-benzoquinone => S-Adenosyl-homocysteine + H+ + 2-Octaprenyl-3-methyl-6-methoxy-1,4-benzoquinone in the cytosol. rxn03397_c (EC 2.1.1.201), no gene assigned.
- NADPH + O2 + H+ + 2-Octaprenyl-3-methyl-6-methoxy-1,4-benzoquinone => H2O + NADP + 2-Octaprenyl-3-methyl-5-hydroxy-6-methoxy-1,4-benzoquinone in the cytosol. 2-Octaprenyl-3-methyl-6-methoxy-1,4-benzoquinone ,NADPH2:oxygen oxidoreductase (EC 1.14.13.-), no gene assigned.
- S-Adenosyl-L-methionine + 2-Octaprenyl-3-methyl-5-hydroxy-6-methoxy-1,4-benzoquinone => S-Adenosyl-homocysteine + H+ + Ubiquinone-8 in the cytosol. 3-demethylubiquinone-9 3-o-methyltransferase (EC 2.1.1.64), no gene assigned.